ModelinRefCondition_peptido_syn (SystemsBioinformatics/cbmpy): Anaplerotic Reactions
Organism: an organism or community that the file does not name
3 reactions.
The model file names no subsystems; reactions are grouped by the subsystem or pathway that their identifiers have in BiGG, VMH, KEGG or MetaCyc, so a group may be only a fragment of its pathway.

1. phosphoenolpyruvate carboxylase, EC 4.1.1.31
   CO2 + H2O + Phosphoenolpyruvate → H+ + Phosphate + Oxaloacetate  (cytosol)

2. inorganic diphosphatase, EC 3.6.1.1
   H2O + Diphosphate → H+ + 2 Phosphate  (cytosol)

3. malic enzyme (NAD), EC 1.1.1.38, 1.1.1.39
   Nicotinamide adenine dinucleotide phosphate + L-Malate → CO2 + Nicotinamide adenine dinucleotide phosphate - reduced + Pyruvate  (cytosol)